A KEGG organism pathway
Organism: Escherichia coli K-12 C3026 (Prokaryotes > Bacteria > Enterobacteria > Escherichia)
Genes are placed on KEGG's reference pathway by orthology. The organism may not use every step.

[Reactions]
- Methylphosphonate => alpha-D-Ribose 1-methylphosphonate 5-triphosphate. ATP + Methylphosphonate <=> alpha-D-Ribose 1-methylphosphonate 5-triphosphate + Adenine (R10185, EC 2.7.8.37). Catalysed by alpha-D-ribose 1-methylphosphonate 5-triphosphate synthase subunit PhnL: C3026_22140; alpha-D-ribose 1-methylphosphonate 5-triphosphate synthase subunit PhnI: C3026_22155; alpha-D-ribose 1-methylphosphonate 5-triphosphate synthase subunit PhnH: phnH (C3026_22160); alpha-D-ribose 1-methylphosphonate 5-triphosphate synthase subunit PhnG: C3026_22165.
- alpha-D-Ribose 1-methylphosphonate 5-triphosphate => alpha-D-Ribose 1-methylphosphonate 5-phosphate. alpha-D-Ribose 1-methylphosphonate 5-triphosphate + H2O <=> alpha-D-Ribose 1-methylphosphonate 5-phosphate + Diphosphate (R10186, EC 3.6.1.63). Catalysed by alpha-D-ribose 1-methylphosphonate 5-triphosphate diphosphatase: C3026_22135.
- alpha-D-Ribose 1-methylphosphonate 5-phosphate => Methane + alpha-D-Ribose 1,2-cyclic phosphate 5-phosphate. alpha-D-Ribose 1-methylphosphonate 5-phosphate + S-Adenosyl-L-methionine + Reduced acceptor <=> alpha-D-Ribose 1,2-cyclic phosphate 5-phosphate + Methane + L-Methionine + 5'-Deoxyadenosine + Acceptor (R10204, EC 4.7.1.1). Catalysed by alpha-D-ribose 1-methylphosphonate 5-phosphate C-P lyase: C3026_22150.
- alpha-D-Ribose 1,2-cyclic phosphate 5-phosphate => D-Ribose 1,5-bisphosphate. alpha-D-Ribose 1,2-cyclic phosphate 5-phosphate + H2O <=> D-Ribose 1,5-bisphosphate (R10205, EC 3.1.4.55). Catalysed by phosphoribosyl 1,2-cyclic phosphate phosphodiesterase: phnP (C3026_22120).
- 2-Aminoethylphosphonate => 2-Acetamidoethylphosphonate. Acetyl-CoA + 2-Aminoethylphosphonate <=> 2-Acetamidoethylphosphonate + CoA (R11479, EC 2.3.1.280). Catalysed by (aminoalkyl)phosphonate N-acetyltransferase / [protein]-L-lysine N-acetyltransferase: C3026_22125.

This pathway is Phosphonate and phosphinate metabolism - Escherichia coli K-12 C3026.
KEGG pathway ecoc00440
Class: Metabolism > Metabolism of other amino acids
